Lahtvee2016 - Automatically generated model for S. cerevisiae - osmo600_3 (BioModels MODEL1511100017): genome-scale metabolic model of Saccharomyces cerevisiae

The model has 974 reactions, 1257 metabolites and 0 genes. Metabolites by compartment: cytosol 902, boundary 132, extracellular 131, mitochondria 92.

Subsystems (reactions, genes):
- Xchange reactions: 260, 0
- Transport, extracellular: 92, 0
- Salvage pathways: 57, 0
- Fatty acid biosynthesis: 49, 0
- Transport, mitochondrial: 43, 0
- Cytosolic fatty acid synthesis: 40, 0
- Phenylalanine, tyrosine, and tryptophan biosynthesis (aromatic amino acids): 33, 0
- Sterol biosynthesis: 30, 0
- Pyrimidine metabolism: 23, 0
- Sphingoglycolipid metabolism: 20, 0
- Purine metabolism: 19, 0
- Glycine, serine, and threonine metabolism: 18, 0
- Phospholipid biosynthesis: 18, 0
- Glycolysis / Gluconeogenesis: 16, 0
- Oxidative phosphorylation: 15, 0
- Arginine metabolism: 12, 0
- Glutamate metabolism (aminosugars metabolism): 12, 0
- Pantothenate and CoA metabolism: 12, 0
- Branched chain amino acid metabolism (valine, leucine, and isoleucine): 11, 0
- Citrate cycle (TCA cycle): 10, 0
- Glycerol metabolism (glycerolipid metabolism): 10, 0
- Pentose phosphate pathway: 10, 0
- For modelling purposes: 10, 0
- Cysteine metabolism: 9, 0
- Histidine metabolism: 9, 0
- Transport, Extracellular: 9, 0
- Complex Alcohol Metabolism: 8, 0
- Lysine metabolism: 8, 0
- Nucleotide Salvage Pathway: 8, 0
- Pyruvate metabolism: 8, 0
- Proline biosynthesis: 7, 0
- Alanine and aspartate metabolism: 6, 0
- Anaplerotic reactions: 6, 0
- Fructose and mannose metabolism: 5, 0
- Other: 5, 0
- Methionine metabolism: 4, 0
- NAD biosynthesis: 4, 0
- One carbon pool by folate: 4, 0
- Trehalose metabolism: 4, 0
- Fatty acid degradation: 3, 0
- Folate metabolism: 3, 0
- Histidine biosynthesis: 3, 0
- Riboflavin metabolism: 3, 0
- Thiamine (vitamin B1) metabolism: 3, 0
- Citric Acid Cycle: 2, 0
- Galactose metabolism: 2, 0
- Glutathione metabolism: 2, 0
- Glycogen metabolism: 2, 0
- Glycoprotein metabolism: 2, 0
- Metabolism of other sugars: 2, 0
- Nicotinic acid synthesis from TRP: 2, 0
- Phospholipid Metabolism: 2, 0
- Pyridoxine (vitamin B6) metabolism: 2, 0
- Starch and sucrose metabolism: 2, 0
- Transport, Mitochondrial: 2, 0
- Aminosugars metabolism: 1, 0
- Arginine and Proline Metabolism: 1, 0
- Asparagine metabolism: 1, 0
- BI: 1, 0
- Glycerolipid Metabolism: 1, 0
- Methane metabolism: 1, 0
- Methionine Metabolism: 1, 0
- Mitochondrial type II fatty acid synthase: 1, 0
- Other Amino Acid Metabolism: 1, 0
- Purine and Pyrimidine Biosynthesis: 1, 0
- Tyrosine, Tryptophan, and Phenylalanine Metabolism: 1, 0
- Xylose Metabolism: 1, 0
- Pantothenate and CoA biosynthesis: 1, 0

Biomass reaction Biomass production, carbon limited: 0.003587 dAMP + 0.002432 dGMP + 0.051 AMP + 0.051 GMP + 0.003587 dTMP + 59.276 ATP + 0.028 L-tryptophan + 0.023371 alpha,alpha-trehalose + 0.32518 glycine + 0.35734 L-alanine + 0.04288 L-cysteine + 0.25371 L-serine + 0.17152 L-aspartate + 0.17152 L-asparagine + 0.19653 L-threonine + 0.268 L-glutamine + 0.25728 L-valine + 0.050027 L-methionine + 0.12864 L-proline + 0.268 L-glutamate + 0.17152 L-isoleucine + 0.25014 L-leucine + 0.23942 L-lysine + 0.13579 L-arginine + 0.075041 L-histidine + 0.11435 L-phenylalanine + 0.096481 L-tyrosine + 0.067 UMP + 0.002432 dCMP + 0.05 CMP + 0.02 sulfate + 1.1358 1,3-beta-D-glucan + 0.51852 glycogen + 0.82099 mannan + lipids => 59.276 ADP + 59.305 phosphate + biomass

Biomass reaction Model-specific reaction, used to group lipid formation for biomass production (carbon limited): 1.5e-05 zymosterol + 0.000125 ergosta-5,7,22,24(28)-tetraen-3beta-ol + 0.005603 ergosterol + 9.6e-05 episterol + 0.000114 fecosterol + 5.6e-05 4,4-dimethylzymosterol + 3.2e-05 lanosterol + 0.002884 phosphatidylcholines + 0.001531 1-phosphatidyl-1D-myo-inositols + 0.000812 ergosterol-ester + 0.000781 triglycerides + 0.000697 phosphatidylethanolamines + 0.000373 phosphatidylserine + 0.000206 acyl acids + 6.6e-05 inositol-mannose-P-inositol-P-D-ceramide + 0.000351 inositol-mannose-P-inositol-P-P-ceramide => lipids